Starch and sucrose metabolism in Lactobacillus taiwanensis
Subsystem of Lactobacillus taiwanensis strain 114f (Tjmoutinho/Lactobacillus), a genome-scale metabolic model of Lactobacillus taiwanensis. It holds 10 reactions and 8 genes.
The model file names no subsystems; reactions are grouped by the subsystem or pathway that their identifiers have in BiGG, VMH, KEGG or MetaCyc, so a group may be only a fragment of its pathway.

1. alpha,alpha-Trehalose:orthophosphate beta-D-glucosyltransferase (rxn01966_c), EC 2.4.1.64
   Phosphate + TRHL ⇌ D-Glucose + beta-D-Glucose 1-phosphate  (cytosol)
   Genes: 508451_._12_._peg_._589

2. Maltose:phosphate 1-beta-D-glucosyltransferase (rxn01132_c), EC 2.4.1.8
   Phosphate + Maltose ⇌ D-Glucose + beta-D-Glucose 1-phosphate  (cytosol)
   Genes: 508451_._12_._peg_._589

3. alpha,alpha-Trehalose-6-phosphate phosphoglucohydrolase (rxn00606_c), EC 3.2.1.122, 3.2.1.93
   H2O + Trehalose 6-phosphate ⇌ D-Glucose + D-glucose-6-phosphate  (cytosol)
   Genes: 508451_._12_._peg_._1522

4. Maltodextrin glucosidase (maltotriose) (rxn05746_c), EC 2.4.1.8, 3.2.1.20
   H2O + Amylotriose ⇌ D-Glucose + Maltose  (cytosol)
   Genes: 508451_._12_._peg_._591

5. alpha,alpha-Trehalose glucohydrolase (rxn00007_c), EC 3.2.1.28
   H2O + TRHL ⇌ 2 D-Glucose  (cytosol)
   Genes: 508451_._12_._peg_._380

6. maltose glucohydrolase (rxn00022_c), EC 3.2.1.20
   H2O + Maltose → 2 D-Glucose  (cytosol)
   Genes: 508451_._12_._peg_._591 or 508451_._12_._peg_._1793

7. beta-D-Glucose 1-phosphate 1,6-phosphomutase (rxn01967_c), EC 5.4.2.6
   beta-D-Glucose 1-phosphate ⇌ beta-D-Glucose 6-phosphate  (cytosol)
   Genes: 508451_._12_._peg_._588 or 508451_._12_._peg_._588

8. cellobiose glucohydrolase (rxn00020_c), EC 3.2.1.21
   H2O + CELB → 2 beta-D-Glucose  (cytosol)
   Genes: 508451_._12_._peg_._608

9. 3-phospho-D-glyceroyl-phosphate:alpha-D-glucose-1-phosphate 6-phosphotransferase (rxn01215_c), EC 2.7.1.106
   H+ + Glucose-1-phosphate + 1,3-Bisphospho-D-glycerate ⇌ 3-Phosphoglycerate + alpha-D-glucose-1,6-biphosphate  (cytosol)
   Genes: 508451_._12_._peg_._1692

10. cellobiose glucohydrolase (rxn00222_c), EC 3.2.1.21, 3.2.1.74
   H2O + CELB → 2 D-Glucose  (cytosol)
   Genes: 508451_._12_._peg_._608